Turicibacter_0 (cgj-tang/MAMBO_MCMC_run): Glutathione metabolism
Organism: an organism or community that the file does not name
3 reactions and 7 genes.
The model file names no subsystems; reactions are grouped by the subsystem or pathway that their identifiers have in BiGG, VMH, KEGG or MetaCyc, so a group may be only a fragment of its pathway.

1. membrane alanyl aminopeptidase (rxn00650_c0), EC 3.4.11.1, 3.4.11.2, 3.4.11.23
   H2O + Cys-Gly <-> Glycine + L-Cysteine  (cytosol_0)
   Genes: (kb|g.3046.peg.847) or (kb|g.3046.peg.1680) or (kb|g.3046.peg.1680) or ((kb|g.3046.peg.10) or (kb|g.3046.peg.429)) or (kb|g.3046.peg.249)

2. gamma-L-Glutamyl-L-cysteine:glycine ligase (ADP-forming) (rxn00351_c0), EC 6.3.2.3
   ATP + Glycine + gamma-Glutamylcysteine -> ADP + Phosphate + GSH + H+  (cytosol_0)
   Genes: (kb|g.3046.peg.1517) or (kb|g.3046.peg.1909)

3. L-Glutamate:L-cysteine gamma-ligase (ADP-forming) (rxn00646_c0), EC 6.3.2.2
   ATP + L-Glutamate + L-Cysteine -> ADP + Phosphate + H+ + gamma-Glutamylcysteine  (cytosol_0)
   Genes: (kb|g.3046.peg.1517) or (kb|g.3046.peg.1909)